Nitrogen metabolism in Candidatus Kinetoplastibacterium oncopeltii TCC290E
Subsystem of Path2Models BMID000000142710, a genome-scale metabolic model of Candidatus Kinetoplastibacterium oncopeltii TCC290E. It holds 1 reaction and 1 gene.
The model assigns no subsystems; reactions are grouped by the KEGG pathway of their KEGG reaction, so a group may be only a fragment of its pathway. Arrows are two-way because the pipeline did not curate directions.

1. carbonate hydro-lyase (carbon-dioxide-forming) (MNXR2856_i), EC 1.6.5.4, 4.2.1.1
   H(+) + bicarbonate <=> CO(2) + H2O  (intracellular)
   Genes: CONE_0288